Pathway: Polycyclic aromatic hydrocarbon degradation - Paraburkholderia sp. 22B1P
KEGG pathway pazz00624
Organism: Paraburkholderia sp. 22B1P (Prokaryotes > Bacteria > Betaproteobacteria > Paraburkholderia)
Genes are placed on KEGG's reference pathway by orthology. The organism may not use every step.
Only part of this genome's gene assignments is listed here.
Class: Metabolism > Xenobiotics biodegradation and metabolism

[Reactions]
- 4,5-Dihydroxyphthalate => 3,4-Dihydroxybenzoate. 4,5-Dihydroxyphthalate <=> 3,4-Dihydroxybenzoate + CO2 (R01635, EC 4.1.1.55). Catalysed by 4,5-dihydroxyphthalate decarboxylase: PBP221_79140.
- 3,4-Dihydroxybenzoate => 3-Carboxy-cis,cis-muconate. 3,4-Dihydroxybenzoate + Oxygen <=> 3-Carboxy-cis,cis-muconate (R01631, EC 1.13.11.3). Catalysed by protocatechuate 3,4-dioxygenase, alpha subunit: pcaG (PBP221_53500); protocatechuate 3,4-dioxygenase, beta subunit: pcaH (PBP221_53490).
- 4-Hydroxyphthalate => 3-Hydroxybenzoate. 4-Hydroxyphthalate <=> 3-Hydroxybenzoate + CO2 (R05375, EC 4.1.1.55). Catalysed by 4,5-dihydroxyphthalate decarboxylase: PBP221_79140.
